Path2Models BMID000000140290: Peptidoglycan biosynthesis
Organism: Zobellia galactanivorans (strain DSM 12802 / CIP 106680 / NCIMB 13871 / Dsij)
14 reactions and 10 genes.
The model assigns no subsystems; reactions are grouped by the KEGG pathway of their KEGG reaction, so a group may be only a fragment of its pathway. Arrows are two-way because the pipeline did not curate directions.

- H(+) + UDP-N-acetylmuramoyl-L-alanyl-D-glutamyl-6-carboxy-L-lysyl-D-alanyl-D-alanine + ADP + phosphate ⇌ UDP-N-acetylmuramoyl-L-alanyl-D-gamma-glutamyl-meso-2,6-diaminoheptanedioate(4-) + ATP + D-alanyl-D-alanine in the intracellular. UDP-N-acetylmuramoyl-L-alanyl-D-glutamyl-meso-2,6-diaminoheptanedioate:D-alanyl-D-alanine ligase(ADP-forming) (EC 6.3.2.10, 6.3.2.15), encoded by zobellia_892. KEGG R04617.
- H(+) + D-alanyl-D-alanine + ADP + phosphate ⇌ 2 D-alanine zwitterion + ATP in the intracellular. D-alanine:D-alanine ligase (ADP-forming) (EC 6.3.2.4), encoded by zobellia_683. KEGG R01150.
- H(+) + ADP + UDP-N-acetyl-alpha-D-muramoyl-L-alanyl-gamma-D-glutamyl-L-lysyl-D-alanyl-D-alanine + phosphate ⇌ ATP + D-alanyl-D-alanine + UDP-N-acetylmuramoyl-L-alanyl-D-gamma-glutamyl-L-lysine(3-) in the intracellular. UDP-N-acetylmuramoyl-L-alanyl-D-glutamyl-L-lysine:alanyl-D-alanine ligase (ADP-forming) (EC 6.3.2.10), encoded by zobellia_892. KEGG R04573.
- H(+) + UDP-N-acetylmuramoyl-L-alanyl-D-gamma-glutamyl-meso-2,6-diaminoheptanedioate(4-) + ADP + phosphate ⇌ ATP + meso-2,6-diaminopimelic acid dizwitterion + UDP-N-acetylmuramoyl-L-alanyl-D-glutamate(4-) in the intracellular. UDP-N-acetylmuramoyl-L-alanyl-D-glutamate:(L)-meso-2,6-diaminoheptanedioate gamma-ligase (ADP-forming) (EC 6.3.2.13), encoded by zobellia_798. KEGG R02788.
- H(+) + ADP + phosphate + UDP-N-acetylmuramoyl-L-alanyl-D-glutamate(4-) ⇌ UDP-N-acetylmuramoyl-L-alaninate(3-) + ATP + D-glutamate in the intracellular. UDP-N-acetylmuramoyl-L-alanine:D-glutamate ligase(ADP-forming) (EC 6.3.2.9), encoded by zobellia_796. KEGG R02783.
- H(+) + UDP-N-acetylmuramoyl-L-alaninate(3-) + ADP + phosphate ⇌ ATP + L-alanine zwitterion + UDP-N-acetyl-alpha-D-muramate in the intracellular. UDP-N-acetylmuramate:L-alanine ligase (ADP-forming) (EC 6.3.2.8), encoded by zobellia_793. KEGG R03193.
- H(+) + NADH(2-) + UDP-N-acetyl-3-O-(1-carboxylatovinyl)-alpha-D-glucosamine ⇌ UDP-N-acetyl-alpha-D-muramate + NAD(+) in the intracellular. UDP-N-acetylmuramate:NADP+ oxidoreductase (EC 1.1.1.158), encoded by zobellia_706. KEGG R03191.
- H(+) + UDP-N-acetyl-3-O-(1-carboxylatovinyl)-alpha-D-glucosamine + NADPH ⇌ NADP(+) + UDP-N-acetyl-alpha-D-muramate in the intracellular. UDP-N-acetylmuramate:NADP+ oxidoreductase (EC 1.1.1.158), encoded by zobellia_706. KEGG R03192.
- H2O + Undecaprenyl diphosphate ⇌ H(+) + ditrans,octacis-undecaprenyl phosphate + phosphate in the intracellular. undecaprenyl-diphosphate phosphohydrolase (EC 3.6.1.27), encoded by zobellia_1322. KEGG R05627.
- undecaprenyldiphosphonato-N-acetylmuramoyl-L-alanyl-D-gamma-glutamyl-L-lysyl-D-alanyl-D-alanine + UMP(2-) ⇌ UDP-N-acetyl-alpha-D-muramoyl-L-alanyl-gamma-D-glutamyl-L-lysyl-D-alanyl-D-alanine + ditrans,octacis-undecaprenyl phosphate in the intracellular. UDPMurAc(oyl-L-Ala-D-gamma-Glu-L-Lys-D-Ala-D-Ala):undecaprenyl-phosphate phospho-N-acetylmuramoyl-pentapeptide-transferase (EC 2.7.8.13), encoded by zobellia_797. KEGG R05629.
- UDP-N-acetylmuramoyl-L-alanyl-D-glutamyl-6-carboxy-L-lysyl-D-alanyl-D-alanine + ditrans,octacis-undecaprenyl phosphate ⇌ N-acetylmuramoyl-L-alanyl-D-glutamyl-meso-2,6-diaminopimelyl-D-alanyl-D-alanine-diphosphoundecaprenol + UMP(2-) in the intracellular. UDP-N-acetylmuramoyl-L-alanyl-gamma-D-glutamyl-meso-2,6-diaminopimeloyl-D-alanyl-D-alanine:undecaprenyl-phosphate phospho-N-acetylmuramoyl-pentapeptide-transferase (EC 2.7.8.13), encoded by zobellia_797. KEGG R05630.
- H(+) + N-acetylmuramoyl-L-alanyl-D-glutamyl-meso-2,6-diaminopimelyl-D-alanyl-D-alanine-diphosphoundecaprenyl-N-acetylglucosamine + UDP ⇌ N-acetylmuramoyl-L-alanyl-D-glutamyl-meso-2,6-diaminopimelyl-D-alanyl-D-alanine-diphosphoundecaprenol + UDP-N-acetyl-alpha-D-glucosamine(2-) in the intracellular. UDP-N-acetyl-D-glucosamine:undecaprenyl-diphospho-N-acetylmuramoyl-L-alanyl-gamma-D-glutamyl-meso-2,6-diaminopimeloyl-D-alanyl-D-alanine 4-beta-N-acetylglucosaminlytransferase (EC 2.4.1.227), encoded by zobellia_794. KEGG R05032, R06174.
- UDP-N-acetyl-alpha-D-glucosamine(2-) + phosphoenolpyruvate ⇌ UDP-N-acetyl-3-O-(1-carboxylatovinyl)-alpha-D-glucosamine + phosphate in the intracellular. Phosphoenolpyruvate:UDP-N-acetyl-D-glucosamine 1-carboxyvinyl-transferase (EC 2.5.1.7), encoded by zobellia_3967. KEGG R00660.
- H(+) + undecaprenyldiphosphonato-N-acetyl-(N-acetylglucosaminyl)muramoyl-L-alanyl-gamma-D-glutamyl-L-lysyl-D-alanyl-D-alanine + UDP ⇌ undecaprenyldiphosphonato-N-acetylmuramoyl-L-alanyl-D-gamma-glutamyl-L-lysyl-D-alanyl-D-alanine + UDP-N-acetyl-alpha-D-glucosamine(2-) in the intracellular. UDP-N-acetyl-D-glucosamine:N-acetyl-alpha-D-muramyl(oyl-L-Ala-gamma-D-Glu-L-Lys-D-Ala-D-Ala)-diphosphoundecaprenol 4-beta-N-acetylglucosaminlytransferase (EC 2.4.1.227), encoded by zobellia_794. KEGG R05662, R06173.